One subsystem of ML_bin_33_pep (JianfengLiu1/Biohydrogen_GEMs_iMeta), a genome-scale metabolic model of an organism or community that the file does not name: 3 reactions and 3 genes.
The model file names no subsystems; reactions are grouped by the subsystem or pathway that their identifiers have in BiGG, VMH, KEGG or MetaCyc, so a group may be only a fragment of its pathway.

1. Acetolactate decarboxylase, EC 4.1.1.5
   (S)-2-Acetolactate + H+ → R Acetoin + CO2  (cytosol)
   Genes: ML_bin_33_GM000668

2. Aldose 1-epimerase, EC 5.1.3.3
   Alpha D-glucose ⇌ D-Glucose  (cytosol)
   Genes: ML_bin_33_GM001201

3. Hexokinase (D-fructose:ATP)
   ATP + D-Fructose → ADP + D-Fructose 6-phosphate + H+  (cytosol)
   Genes: ML_bin_33_GM002076

Genes: ML_bin_33_GM000668, ML_bin_33_GM001201, ML_bin_33_GM002076

Subsystem: Carbohydrate Metabolism